# Homologous recombination - Mycobacterium tuberculosis CCDC5180
KEGG pathway mtl03440
Organism: Mycobacterium tuberculosis CCDC5180 (Prokaryotes > Bacteria > Actinomycetota > Mycobacterium)
The steps and any description are KEGG's general ones. This genome's genes are matched to them by orthology.
Class: Genetic Information Processing > Replication and repair

## Genes
  CCDC5180_0051: single-stranded DNA-binding protein [K03111]
  CCDC5180_2258: hypothetical protein [K03111]
  CCDC5180_0005: recombination protein F [K03629]
  CCDC5180_2156: hypothetical protein [K03584]
  CCDC5180_3398: recombination protein RecR [K06187]
  CCDC5180_2482: recA protein (recombinase A) [K03553]
  CCDC5180_1494: DNA polymerase I [K02335; EC 2.7.7.7]
  CCDC5180_2362: Holliday junction DNA helicase ruvA [K03550]
  CCDC5180_2361: holliday junction DNA helicase ruvB [K03551; EC 5.6.2.4]
  CCDC5180_2363: Holliday junction resolvase ruvC [K01159; EC 3.1.21.10]
  CCDC5180_2695: ATP-dependent DNA helicase RecG [K03655; EC 5.6.2.4]
  CCDC5180_0580: exonuclease V beta chain [K03582; EC 3.1.11.5]
  CCDC5180_0581: exonuclease V gamma chain [K03583; EC 3.1.11.5]
  CCDC5180_0579: exonuclease V alpha subunit recD [K03581; EC 3.1.11.5]
  CCDC5180_1430: DNA polymerase III subunit alpha [K02337; EC 2.7.7.7]
  CCDC5180_0004: DNA polymerase III subunit beta [K02338; EC 2.7.7.7]
  CCDC5180_3404: DNA polymerase III subunits gamma and tau [K02343; EC 2.7.7.7]
  CCDC5180_2201: hypothetical protein [K02340; EC 2.7.7.7]
  CCDC5180_3329: DNA polymerase III subunit delta' [K02341; EC 2.7.7.7]
  CCDC5180_3394: DNA polymerase III subunit epsilon [K02342; EC 2.7.7.7]
  CCDC5180_2000: hypothetical protein [K02342; EC 2.7.7.7]
  CCDC5180_1290: primosomal protein N priA (replication factor Y) [K04066; EC 5.6.2.4]
